One subsystem of AGORA2 Shigella flexneri CCH060, a genome-scale metabolic model of Shigella flexneri CCH060, version 2.01: 11 reactions and 11 genes.

1. 5aizc decarboxylase, EC 4.1.1.21
   5-amino-1-(5-phospho-D-ribosyl)imidazole-4-carboxylate + H+ => 5-amino-1-(5-phospho-D-ribosyl)imidazole + CO2  (cytosol)
   Genes: (BE85_RS19115 and BE85_RS19120) or BE85_RS19115 or BE85_RS19120

2. Adenosine Deaminase, EC 3.5.4.4
   Adenosine + H2O + H+ => Inosine + Ammonium  (cytosol)
   Genes: BE85_RS13385

3. Purine-Nucleoside Phosphorylase (Inosine), EC 2.4.2.1, 2.4.2.15
   Inosine + phosphate <=> Hypoxanthine + alpha-D-Ribose 1-phosphate  (cytosol)
   Genes: BE85_RS00155

4. Purine-Nucleoside Phosphorylase (Deoxyinosine), EC 2.4.2.1, 2.4.2.4
   Deoxyinosine + phosphate <=> 2-Deoxy-D-ribose 1-phosphate + Hypoxanthine  (cytosol)
   Genes: BE85_RS00155

5. Purine-Nucleoside Phosphorylase (Deoxyadenosine), EC 2.4.2.1
   2-deoxyadenosine + phosphate <=> 2-Deoxy-D-ribose 1-phosphate + Adenine  (cytosol)
   Genes: BE85_RS00155

6. Purine-Nucleoside Phosphorylase (Deoxyguanosine), EC 2.4.2.1, 2.4.2.4
   Deoxyguanosine + phosphate <=> 2-Deoxy-D-ribose 1-phosphate + Guanine  (cytosol)
   Genes: BE85_RS00155

7. Purine-Nucleoside Phosphorylase (Guanosine), EC 2.4.2.1, 2.4.2.15
   Guanosine + phosphate <=> Guanine + alpha-D-Ribose 1-phosphate  (cytosol)
   Genes: BE85_RS00155

8. adenosine hydrolase, EC 3.2.2.8
   Adenosine + H2O => Adenine + D-ribose  (cytosol)
   Genes: BE85_RS21050

9. 5-Nucleotidase (IMP), EC 3.1.3.5, 3.1.3.99
   H2O + IMP => Inosine + phosphate  (cytosol)
   Genes: BE85_RS19295

10. Xanthine phosphoribosyltransferase, reversible, EC 2.4.2.22, 2.4.2.8
   Diphosphate + Xanthosine 5-phosphate <=> 5-Phospho-alpha-D-ribose 1-diphosphate + Xanthine  (cytosol)
   Genes: BE85_RS20660 or BE85_RS19875

11. Xanthine:NAD+ Oxidoreductase, EC 1.17.1.4
   H2O + NAD+ + Xanthine => H+ + NADH + Urate  (cytosol)
   Genes: BE85_RS05655 and BE85_RS05645 and BE85_RS05650

Subsystem: Purine catabolism